# Cardiolipin Biosynthesis CL(i-13:0/i-15:0/a-25:0/18:2(9Z,11Z)) (SMP0057953, PW058878)

Organism: Homo sapiens
Category: Disease

## Summary
Cardiolipin (CL) is an important component of the inner mitochondrial membrane where it constitutes about 20% of the total lipid composition. It is essential for the optimal function of numerous enzymes that are involved in mitochondrial energy metabolism. (Wikipedia) Cardiolipin biosynthesis occurs mainly in the mitochondria, but there also exists an alternative synthesis route for CDP-diacylglycerol that takes place in the endoplasmic reticulum. This second route may supplement this pathway. All membrane-localized enzymes are coloured dark green in the image. First, dihydroxyacetone phosphate (or glycerone phosphate) from glycolysis is used by the cytosolic enzyme glycerol-3-phosphate dehydrogenase [NAD(+)] to synthesize sn-glycerol 3-phosphate. Second, the mitochondrial outer membrane enzyme glycerol-3-phosphate acyltransferase esterifies an acyl-group to the sn-1 position of sn-glycerol 3-phosphate to form 1-acyl-sn-glycerol 3-phosphate (lysophosphatidic acid or LPA). Third, the enzyme 1-acyl-sn-glycerol-3-phosphate acyltransferase converts LPA into phosphatidic acid (PA or 1,2-diacyl-sn-glycerol 3-phosphate) by esterifying an acyl-group to the sn-2 position of the glycerol backbone. PA is then transferred to the inner mitochondrial membrane to continue cardiolipin synthesis. Fourth, magnesium-dependent phosphatidate cytidylyltransferase catalyzes the conversion of PA into CDP-diacylglycerol. Fifth, CDP-diacylglycerol--glycerol-3-phosphate 3-phosphatidyltransferase synthesizes phosphatidylglycerophosphate (PGP). Sixth, phosphatidylglycerophosphatase and protein-tyrosine phosphatase dephosphorylates PGP to form phosphatidylglycerol (PG). Last, cardiolipin synthase catalyzes the synthesis of cardiolipin by transferring a phosphatidyl group from a second CDP-diacylglycerol to PG. It requires a divalent metal cation cofactor. Newly synthesized cardiolipins undergo remodeling, a process carried out by the enzyme tafazzin. A mutated tafazzin gene disrupts this post-synthetic remodeling and causes Barth syndrome (BTHS), an X-linked human disease (PMID: 16973164). BTHS patients seem to lack acyl specificity and consequently, many potential cardiolipin species can exist (PMID: 16226238).

## Steps
1. NADH + Dihydroxyacetone phosphate + Hydrogen Ion => NAD + Glycerol 3-phosphate; enzyme: Glycerol-3-phosphate dehydrogenase [NAD(+)], cytoplasmic (GPD1)
2. Isotridecanoyl-CoA + Glycerol 3-phosphate => Coenzyme A + LPA(i-13:0/0:0); enzyme: Glycerol-3-phosphate acyltransferase 1, mitochondrial (GPAM)
3. LPA(i-13:0/0:0) + Isopentadecanoyl-CoA => Coenzyme A + PA(i-13:0/i-15:0); enzyme: 1-acyl-sn-glycerol-3-phosphate acyltransferase epsilon (AGPAT5)
4. PA(i-13:0/i-15:0) + Cytidine triphosphate => CDP-DG(i-13:0/i-15:0) + Pyrophosphate; enzyme: Phosphatidate cytidylyltransferase 2 (CDS2); EC 2.7.7.41
5. CDP-DG(i-13:0/i-15:0) + Glycerol 3-phosphate => Cytidine monophosphate + PGP(i-13:0/i-15:0); enzyme: CDP-diacylglycerol--glycerol-3-phosphate 3-phosphatidyltransferase, mitochondrial (PGS1); EC 2.7.8.5
6. Water + PGP(i-13:0/i-15:0) => PG(i-13:0/i-15:0) + Phosphate; enzyme: Phosphatidylglycerophosphatase and protein-tyrosine phosphatase 1 (PTPMT1)
7. PG(i-13:0/i-15:0) + CDP-DG(a-25:0/18:2(9Z,11Z)) => Cytidine monophosphate + CL(i-13:0/i-15:0/a-25:0/18:2(9Z,11Z)); enzyme: Cardiolipin synthase (CRLS1)

## Linked pathways
Glycolysis via Dihydroxyacetone phosphate

## Proteins
Phosphatidate cytidylyltransferase 2 (CDS2, O95674); Cardiolipin synthase (CRLS1, Q9UJA2); CDP-diacylglycerol--glycerol-3-phosphate 3-phosphatidyltransferase, mitochondrial (PGS1, Q32NB8); Glycerol-3-phosphate acyltransferase 1, mitochondrial (GPAM, Q9HCL2); Glycerol-3-phosphate dehydrogenase [NAD(+)], cytoplasmic (GPD1, P21695); Phosphatidylglycerophosphatase and protein-tyrosine phosphatase 1 (PTPMT1, Q8WUK0); 1-acyl-sn-glycerol-3-phosphate acyltransferase epsilon (AGPAT5, Q9NUQ2)

## Metabolites
CDP-DG(a-25:0/18:2(9Z,11Z)); CDP-DG(i-13:0/i-15:0); CL(i-13:0/i-15:0/a-25:0/18:2(9Z,11Z)); Coenzyme A; Cytidine monophosphate; Cytidine triphosphate; Dihydroxyacetone phosphate; Glycerol 3-phosphate; Hydrogen Ion; Isopentadecanoyl-CoA; Isotridecanoyl-CoA; LPA(i-13:0/0:0); NAD; NADH; PA(i-13:0/i-15:0); PG(i-13:0/i-15:0); PGP(i-13:0/i-15:0); Phosphate; Pyrophosphate; Water

## References
PMID 16678169, PMID 21173190, PMID 22409430, PMID 18238778, PMID 16460752, PMID 24549054, PMID 7772607, PMID 14702039, PMID 17974005